AGORA 1.03 Eggerthella sp. 1_3_56FAA: Lysine metabolism
Organism: Eggerthella sp. 1_3_56FAA
5 reactions and 4 genes.

1. 6-Amino-2-oxohexanoate cyclation (AOXHEXCYCL)
   6-amino-2-oxohexanoic acid <-> 1-piperideine-2-carboxylate + H2O  (cytosol)

2. diaminopimelate decarboxylase (DAPDC), EC 4.1.1.20
   meso-2,6-Diaminoheptanedioate + H+ -> CO2 + L-lysinium(1+)  (cytosol)
   Genes: 665943.3.peg.1590

3. dihydrodipicolinate synthase (DHDPS)
   L-Aspartate 4-semialdehyde + pyruvate -> 2,3-Dihydrodipicolinate + 2 H2O + H+  (cytosol)
   Genes: 665943.3.peg.2924

4. dihydrodipicolinate reductase (NADPH) (DHDPRy), EC 1.3.1.26
   2,3-Dihydrodipicolinate + H+ + NADPH -> NADP+ + 2,3,4,5-Tetrahydrodipicolinate  (cytosol)
   Genes: 665943.3.peg.1786 or 665943.3.peg.2925

5. L-2-Amino-6-oxopimelate conversion to 2,3,4,5-Tetrahydrodipicolinate (spontaneous) (L2A6ODs)
   L-2-Amino-6-oxopimelate -> H2O + H+ + 2,3,4,5-Tetrahydrodipicolinate  (cytosol)

Genes: 665943.3.peg.1590, 665943.3.peg.1786, 665943.3.peg.2925, 665943.3.peg.2924